Amino sugar and nucleotide sugar metabolism in Bacteroidales bacterium H8
Subsystem of 1807756.0 (lanl/friendlyNets), a genome-scale metabolic model of Bacteroidales bacterium H8. It holds 9 reactions and 6 genes.
The model file names no subsystems; reactions are grouped by the subsystem or pathway that their identifiers have in BiGG, VMH, KEGG or MetaCyc, so a group may be only a fragment of its pathway.

reaction | equation | compartment | EC | gene rule | PMID
D-Glucosamine 1-phosphate 1,6-phosphomutase | D-Glucosamine1-phosphate ⇌ D-Glucosamine phosphate | cytosol | 5.4.2.10 | MDA3822558.1 or MDA3823099.1 | -
D-glucosamine-6-phosphate aminohydrolase (ketol isomerizing) | H2O + D-Glucosamine phosphate → NH3 + D-fructose-6-phosphate | cytosol | 3.5.99.6 | MDA3823893.1 | -
N-Acetyl-D-glucosamine 1-phosphate 1,6-phosphomutase | N-Acetyl-D-glucosamine 6-phosphate → N-Acetyl-D-glucosamine1-phosphate | cytosol | 5.4.2.3 | - | -
UTP:N-acetyl-alpha-D-glucosamine-1-phosphate uridylyltransferase | UTP + N-Acetyl-D-glucosamine1-phosphate → PPi + UDP-N-acetylglucosamine | cytosol | 2.7.7.23 | - | -
UDP-N-acetyl-D-glucosamine 2-epimerase | UDP-N-acetylglucosamine + H2O → UDP + N-Acetyl-D-mannosamine | cytosol | 3.2.1.183, 5.1.3.14 | MDA3824006.1 | -
UDP-N-acetyl-D-glucosamine 2-epimerase | UDP-N-acetylglucosamine ⇌ UDP-N-acetyl-D-mannosamine | cytosol | 5.1.3.14 | MDA3824006.1 | -
Phosphoenolpyruvate:UDP-N-acetyl-D-glucosamine 1-carboxyvinyl-transferase | UDP-N-acetylglucosamine + Phosphoenolpyruvate → UDP-N-acetylglucosamine enolpyruvate + Phosphate | cytosol | 2.5.1.7 | MDA3821139.1 | -
UDP-N-acetylmuramate:NADP+ oxidoreductase | NADPH + H+ + UDP-N-acetylglucosamine enolpyruvate → UDP-MurNAc + NADP | cytosol | 1.1.1.158, 1.3.1.98 | - | -
UDP-N-acetyl-D-glucosamine:NAD+ 6-oxidoreductase | H2O + 2 NAD + UDP-N-acetylglucosamine ⇌ UDP-N-acetyl-D-glucosaminouronate + 2 NADH + 3 H+ | cytosol | 1.1.1.136 | MDA3821080.1 | -

Genes: MDA3824006.1, MDA3823893.1, MDA3821139.1, MDA3821080.1, MDA3822558.1, MDA3823099.1